One subsystem of AGORA2 Bifidobacterium animalis lactis DSM 10140, a genome-scale metabolic model of Bifidobacterium animalis lactis DSM 10140, version 2.01: 122 reactions and 59 genes.

- 4-Aminobenzoate [extracellular space] + proton [extracellular space] → 4-Aminobenzoate [cytosol] + proton [cytosol]. 4-aminobenzoic acid transport via proton symport, no gene assigned.
- Acetaldehyde [extracellular space] ⇌ Acetaldehyde [cytosol]. Acetaldehyde Reversible Transport, no gene assigned.
- Acetate [extracellular space] ⇌ Acetate [cytosol]. acetate transporter, no gene assigned.
- L-alanyl-L-aspartate [extracellular space] + ATP [cytosol] + Water [cytosol] → ADP [cytosol] + L-alanyl-L-aspartate [cytosol] + proton [cytosol] + hydrogenphosphate [cytosol]. L-alanyl-L-aspartate transport via ABC system, encoded by 555970.12.peg.1301 or 555970.12.peg.1209.
- L-alanyl-L-glutamine [extracellular space] + ATP [cytosol] + Water [cytosol] → ADP [cytosol] + L-alanyl-L-glutamine [cytosol] + proton [cytosol] + hydrogenphosphate [cytosol]. L-alanyl-L-glutamine transport via ABC system, encoded by 555970.12.peg.1301 or 555970.12.peg.1209.
- L-alanyl-L-glutamate [extracellular space] + ATP [cytosol] + Water [cytosol] → ADP [cytosol] + L-alanyl-L-glutamate [cytosol] + proton [cytosol] + hydrogenphosphate [cytosol]. L-alanyl-L-glutamate transport via ABC system, encoded by 555970.12.peg.1301 or 555970.12.peg.1209.
- L-alanylglycine [extracellular space] + ATP [cytosol] + Water [cytosol] → ADP [cytosol] + L-alanylglycine [cytosol] + proton [cytosol] + hydrogenphosphate [cytosol]. L-alanylglycine transport via ABC system, encoded by 555970.12.peg.1301 or 555970.12.peg.1209.
- L-alanyl-L-histidine [extracellular space] + ATP [cytosol] + Water [cytosol] → ADP [cytosol] + L-alanyl-L-histidine [cytosol] + proton [cytosol] + hydrogenphosphate [cytosol]. L-alanyl-L-histidine transport via ABC system, encoded by 555970.12.peg.1301 or 555970.12.peg.1209.
- L-alanyl-L-leucine [extracellular space] + ATP [cytosol] + Water [cytosol] → ADP [cytosol] + L-alanyl-L-leucine [cytosol] + proton [cytosol] + hydrogenphosphate [cytosol]. L-alanyl-L-leucine transport via ABC system, encoded by 555970.12.peg.1301 or 555970.12.peg.1209.
- L-alanyl-L-threonine [extracellular space] + ATP [cytosol] + Water [cytosol] → ADP [cytosol] + L-alanyl-L-threonine [cytosol] + proton [cytosol] + hydrogenphosphate [cytosol]. L-alanyl-L-threonine transport via ABC system, encoded by 555970.12.peg.1301 or 555970.12.peg.1209.
- L-arabinose [extracellular space] + ATP [cytosol] + Water [cytosol] → ADP [cytosol] + L-arabinose [cytosol] + proton [cytosol] + hydrogenphosphate [cytosol]. L-arabinose transport via ABC system (EC 3.6.3.17), encoded by 555970.12.peg.1595 and (555970.12.peg.1575 or 555970.12.peg.1597) and 555970.12.peg.1596.
- L-asparagine [extracellular space] + proton [extracellular space] ⇌ L-asparagine [cytosol] + proton [cytosol]. L-asparagine reversible transport via proton symport, no gene assigned.
- Cholate [extracellular space] + proton [extracellular space] ⇌ Cholate [cytosol] + proton [cytosol]. Bile acid transport, cholate, no gene assigned.
- chenodeoxycholate [extracellular space] + proton [extracellular space] ⇌ chenodeoxycholate [cytosol] + proton [cytosol]. Bile acid transport, chenodeoxycholate, no gene assigned.
- ATP [cytosol] + butanesulfonate [extracellular space] + Water [cytosol] → ADP [cytosol] + butanesulfonate [cytosol] + proton [cytosol] + hydrogenphosphate [cytosol]. butanesulfonate transport via ABC system, encoded by 555970.12.peg.1032 and 555970.12.peg.1031 and 555970.12.peg.1033.
- calcium(2+) [extracellular space] + proton [cytosol] → calcium(2+) [cytosol] + proton [extracellular space]. Calcium transport via proton antiport, irreversible, no gene assigned.
- ATP [cytosol] + Cadmium [cytosol] + Water [cytosol] → ADP [cytosol] + Cadmium [extracellular space] + proton [cytosol] + hydrogenphosphate [cytosol]. cadmium transport out via ABC system (EC 3.6.3.3, 3.6.3.46), encoded by 555970.12.peg.102 or 555970.12.peg.1487 or 555970.12.peg.1060.
- ATP [cytosol] + L-cysteinylglycine [extracellular space] + Water [cytosol] → ADP [cytosol] + L-cysteinylglycine [cytosol] + proton [cytosol] + hydrogenphosphate [cytosol]. L-cysteinylglycine transport via ABC system, encoded by 555970.12.peg.1301 or 555970.12.peg.1209.
- Carbon dioxide [extracellular space] ⇌ Carbon dioxide [cytosol]. CO2 Transporter via Diffusion, no gene assigned.
- Co2+ [cytosol] ⇌ Co2+ [extracellular space]. cobalt transport in/out via permease (no H+), encoded by 555970.12.peg.770.
- deoxycholic acid [cytosol] + proton [cytosol] ⇌ deoxycholic acid [extracellular space] + proton [extracellular space]. Deoxycholate exporter, no gene assigned.
- ATP [cytosol] + Dextrin [extracellular space] + Water [cytosol] → ADP [cytosol] + Dextrin [cytosol] + proton [cytosol] + hydrogenphosphate [cytosol]. Dextrin uptake via ABC transporter, no gene assigned.
- ATP [cytosol] + ethanesulfonate [extracellular space] + Water [cytosol] → ADP [cytosol] + ethanesulfonate [cytosol] + proton [cytosol] + hydrogenphosphate [cytosol]. ethanesulfonate transport via ABC system, encoded by 555970.12.peg.1032 and 555970.12.peg.1031 and 555970.12.peg.1033.
- Ethanol [extracellular space] + proton [extracellular space] ⇌ Ethanol [cytosol] + proton [cytosol]. ethanol reversible transport via proton symport, no gene assigned.
- ATP [cytosol] + Fe2+ [extracellular space] + Water [cytosol] → ADP [cytosol] + Fe2+ [cytosol] + proton [cytosol] + hydrogenphosphate [cytosol]. iron (II) transport via ABC system, encoded by 555970.12.peg.1050.
- ATP [cytosol] + Fe3+ [extracellular space] + Water [cytosol] → ADP [cytosol] + Fe3+ [cytosol] + proton [cytosol] + hydrogenphosphate [cytosol]. iron (III) transport via ABC system (EC 3.6.3.30), no gene assigned.
- Formate [extracellular space] ⇌ Formate [cytosol]. formate transport via diffusion, no gene assigned.
- Fumarate [extracellular space] + proton [extracellular space] → Fumarate [cytosol] + proton [cytosol]. fumarate irreversible transport via symport, no gene assigned.
- D-Galactosamine [extracellular space] + proton [extracellular space] ⇌ D-Galactosamine [cytosol] + proton [cytosol]. galactosamine transport (proton symport), no gene assigned.
- D-Galactose [extracellular space] ⇌ D-Galactose [cytosol]. Galactose Transport (Uniport), no gene assigned.
- ATP [cytosol] + D-glucose [extracellular space] + Water [cytosol] → ADP [cytosol] + D-glucose [cytosol] + proton [cytosol] + hydrogenphosphate [cytosol]. D-glucose transport via ABC system (EC 3.6.3.17), encoded by 555970.12.peg.1595 and (555970.12.peg.1575 or 555970.12.peg.1597) and 555970.12.peg.1596.
- ATP [cytosol] + Glycyl-L-asparagine [extracellular space] + Water [cytosol] → ADP [cytosol] + Glycyl-L-asparagine [cytosol] + proton [cytosol] + hydrogenphosphate [cytosol]. Glycyl-L-asparagine transport via ABC system, encoded by 555970.12.peg.1301 or 555970.12.peg.1209.
- ATP [cytosol] + Glycyl-L-aspartate [extracellular space] + Water [cytosol] → ADP [cytosol] + Glycyl-L-aspartate [cytosol] + proton [cytosol] + hydrogenphosphate [cytosol]. Glycyl-L-aspartate transport via ABC system, encoded by 555970.12.peg.1301 or 555970.12.peg.1209.
- ATP [cytosol] + Gly-Cys [extracellular space] + Water [cytosol] → ADP [cytosol] + Gly-Cys [cytosol] + proton [cytosol] + hydrogenphosphate [cytosol]. Gly-Cys ABC transporter, encoded by 555970.12.peg.1301 or 555970.12.peg.1209.
- Glycerol [cytosol] ⇌ Glycerol [extracellular space]. Glycerol Transport via Channel, encoded by 555970.12.peg.1498.
- ATP [cytosol] + Glycyl-L-glutamine [extracellular space] + Water [cytosol] → ADP [cytosol] + Glycyl-L-glutamine [cytosol] + proton [cytosol] + hydrogenphosphate [cytosol]. Glycyl-L-glutamine transport via ABC system, encoded by 555970.12.peg.1301 or 555970.12.peg.1209.
- ATP [cytosol] + Glycyl-L-glutamate [extracellular space] + Water [cytosol] → ADP [cytosol] + Glycyl-L-glutamate [cytosol] + proton [cytosol] + hydrogenphosphate [cytosol]. Glycyl-L-glutamate transport via ABC system, encoded by 555970.12.peg.1301 or 555970.12.peg.1209.
- Glycylleucine [extracellular space] + proton [extracellular space] → Glycylleucine [cytosol] + proton [cytosol]. Transport of Glycylleucine by the Apical Pept1 Amino Acid Transporters, encoded by 555970.12.peg.1301 or 555970.12.peg.1209.
- ATP [cytosol] + Glycyl-L-methionine [extracellular space] + Water [cytosol] → ADP [cytosol] + Glycyl-L-methionine [cytosol] + proton [cytosol] + hydrogenphosphate [cytosol]. Glycyl-L-methionine transport via ABC system, encoded by 555970.12.peg.1301 or 555970.12.peg.1209.
- ATP [cytosol] + Glycylphenylalanine [extracellular space] + Water [cytosol] → ADP [cytosol] + Glycylphenylalanine [cytosol] + proton [cytosol] + hydrogenphosphate [cytosol]. Glycyl-L-phenylalanine transport via ABC system, encoded by 555970.12.peg.1301 or 555970.12.peg.1209.
- ATP [cytosol] + Glycylproline [extracellular space] + Water [cytosol] → ADP [cytosol] + Glycylproline [cytosol] + proton [cytosol] + hydrogenphosphate [cytosol]. Glycyl-L-proline transport via ABC system, encoded by 555970.12.peg.1301 or 555970.12.peg.1209.
- ATP [cytosol] + Glycyl-L-tyrosine [extracellular space] + Water [cytosol] → ADP [cytosol] + Glycyl-L-tyrosine [cytosol] + proton [cytosol] + hydrogenphosphate [cytosol]. Glycyl-L-tyrosine transport via ABC system, encoded by 555970.12.peg.1301 or 555970.12.peg.1209.
- Water [extracellular space] ⇌ Water [cytosol]. H2O Transport via Diffusion, no gene assigned.
- ATP [cytosol] + Water [cytosol] + Protoheme [extracellular space] → ADP [cytosol] + proton [cytosol] + Protoheme [cytosol] + hydrogenphosphate [cytosol]. Heme transport via ABC system (EC 3.6.3.41), no gene assigned.
- ATP [cytosol] + Water [cytosol] + hexanesulfonate [extracellular space] → ADP [cytosol] + proton [cytosol] + hexanesulfonate [cytosol] + hydrogenphosphate [cytosol]. hexanesulfonate transport via ABC system, encoded by 555970.12.peg.1032 and 555970.12.peg.1031 and 555970.12.peg.1033.
- ATP [cytosol] + Water [cytosol] + Hg2+ [cytosol] → ADP [cytosol] + proton [cytosol] + Hg2+ [extracellular space] + hydrogenphosphate [cytosol]. Mercury (Hg+2) ABC transporter, encoded by 555970.12.peg.102 or 555970.12.peg.1487 or 555970.12.peg.1060.
- proton [extracellular space] + L-histidine [extracellular space] ⇌ proton [cytosol] + L-histidine [cytosol]. L-histidine reversible transport via proton symport, no gene assigned.
- Hypoxanthine [extracellular space] ⇌ Hypoxanthine [cytosol]. Hypoxanthine Transport, encoded by 555970.12.peg.367.
- ATP [cytosol] + Water [cytosol] + L-isoleucine [extracellular space] → ADP [cytosol] + proton [cytosol] + L-isoleucine [cytosol] + hydrogenphosphate [cytosol]. L-isoleucine transport via ABC system, encoded by 555970.3.130_23.peg or 555970.3.131_26.peg or 555970.3.132_25.peg or 555970.3.133_24.peg or 555970.3.134_22.peg.
- proton [extracellular space] + L-isoleucine [extracellular space] ⇌ proton [cytosol] + L-isoleucine [cytosol]. L-isoleucine reversible transport via proton symport, encoded by 555970.12.peg.1058.
- ATP [cytosol] + Water [cytosol] + Isethionic acid [extracellular space] → ADP [cytosol] + proton [cytosol] + Isethionic acid [cytosol] + hydrogenphosphate [cytosol]. isethionate transport via ABC system, encoded by 555970.12.peg.1032 and 555970.12.peg.1031 and 555970.12.peg.1033.
- proton [extracellular space] + Lactulose [extracellular space] ⇌ proton [cytosol] + Lactulose [cytosol]. Lactulose transport via proton symport, no gene assigned.
- lithocholate [cytosol] + proton [cytosol] ⇌ lithocholate [extracellular space] + proton [extracellular space]. Lithocholate exporter, no gene assigned.
- ATP [cytosol] + Water [cytosol] + Lactose [extracellular space] → ADP [cytosol] + proton [cytosol] + Lactose [cytosol] + hydrogenphosphate [cytosol]. lactose transport via ABC system (import), no gene assigned.
- L-cysteate(1-) [extracellular space] + ATP [cytosol] + Water [cytosol] → L-cysteate(1-) [cytosol] + ADP [cytosol] + proton [cytosol] + hydrogenphosphate [cytosol]. L-cysteate transport via ABC system, encoded by 555970.12.peg.1032 and 555970.12.peg.1031 and 555970.12.peg.1033.
- ATP [cytosol] + Water [cytosol] + L-leucine [extracellular space] → ADP [cytosol] + proton [cytosol] + L-leucine [cytosol] + hydrogenphosphate [cytosol]. L-leucine transport via ABC system, encoded by 555970.3.130_23.peg or 555970.3.131_26.peg or 555970.3.132_25.peg or 555970.3.133_24.peg or 555970.3.134_22.peg.
- proton [extracellular space] + L-leucine [extracellular space] ⇌ proton [cytosol] + L-leucine [cytosol]. L-leucine reversible transport via proton symport, encoded by 555970.12.peg.1058.
- ATP [cytosol] + Water [cytosol] + L-lysine [extracellular space] → ADP [cytosol] + proton [cytosol] + L-lysine [cytosol] + hydrogenphosphate [cytosol]. L-lysine transport via ABC system (EC 3.6.3.21), encoded by 555970.12.peg.1284.
- proton [extracellular space] + L-lactate [extracellular space] ⇌ proton [cytosol] + L-lactate [cytosol]. L-Lactate Reversible Transport via Proton Symport, no gene assigned.
- ATP [cytosol] + Water [cytosol] + Maltohexaose [extracellular space] → ADP [cytosol] + proton [cytosol] + Maltohexaose [cytosol] + hydrogenphosphate [cytosol]. maltohexaose transport via ABC system, encoded by 555970.12.peg.1609 or (555970.12.peg.1567 or 555970.12.peg.528) or 555970.12.peg.1566 or (555970.12.peg.1565 or 555970.12.peg.530).
- ATP [cytosol] + Water [cytosol] + maltotriose [extracellular space] → ADP [cytosol] + proton [cytosol] + maltotriose [cytosol] + hydrogenphosphate [cytosol]. Maltotriose transport via ABC system (EC 3.6.3), encoded by 555970.12.peg.1566 and (555970.12.peg.1567 or 555970.12.peg.528) and 555970.12.peg.1609 and (555970.12.peg.1565 or 555970.12.peg.530).
- ATP [cytosol] + Water [cytosol] + Maltose [extracellular space] → ADP [cytosol] + proton [cytosol] + Maltose [cytosol] + hydrogenphosphate [cytosol]. maltose transport via ABC system (EC 3.6.3.19), encoded by 555970.12.peg.1609 or (555970.12.peg.1566 and (555970.12.peg.1567 or 555970.12.peg.528) and (555970.12.peg.1565 or 555970.12.peg.530)) or (555970.12.peg.1595 and (555970.12.peg.1575 or 555970.12.peg.1597) and 555970.12.peg.1596).
- ATP [cytosol] + Water [cytosol] + mannotriose (beta-1,4) [extracellular space] → ADP [cytosol] + proton [cytosol] + mannotriose (beta-1,4) [cytosol] + hydrogenphosphate [cytosol]. mannotriose transport via ABC transporter, no gene assigned.
- ATP [cytosol] + Water [cytosol] + Melibiose [extracellular space] → ADP [cytosol] + proton [cytosol] + Melibiose [cytosol] + hydrogenphosphate [cytosol]. melibiose transport via ABC system (import), no gene assigned.
- ATP [cytosol] + Water [cytosol] + L-methionyl-L-alanine [extracellular space] → ADP [cytosol] + proton [cytosol] + L-methionyl-L-alanine [cytosol] + hydrogenphosphate [cytosol]. L-methionyl-L-alanine transport via ABC system, encoded by 555970.12.peg.1301 or 555970.12.peg.1209.
- ATP [cytosol] + Water [cytosol] + D-Methionine [extracellular space] → ADP [cytosol] + proton [cytosol] + D-Methionine [cytosol] + hydrogenphosphate [cytosol]. D-methionine transport via ABC system, encoded by (555970.12.peg.1293 or 555970.12.peg.1102) and (555970.12.peg.1099 or 555970.12.peg.1291).
- ATP [cytosol] + Water [cytosol] + L-Methionine Sulfoxide [extracellular space] → ADP [cytosol] + proton [cytosol] + L-Methionine Sulfoxide [cytosol] + hydrogenphosphate [cytosol]. L-methionine S-oxide transport via ABC system, encoded by (555970.12.peg.1293 or 555970.12.peg.1102) and (555970.12.peg.1099 or 555970.12.peg.1291).
- ATP [cytosol] + Water [cytosol] + L-methionine-R-sulfoxide [extracellular space] → ADP [cytosol] + proton [cytosol] + L-methionine-R-sulfoxide [cytosol] + hydrogenphosphate [cytosol]. L-methionine R-oxide transport via ABC system, encoded by (555970.12.peg.1293 or 555970.12.peg.1102) and (555970.12.peg.1099 or 555970.12.peg.1291).
- ATP [cytosol] + Water [cytosol] + L-methionine [extracellular space] → ADP [cytosol] + proton [cytosol] + L-methionine [cytosol] + hydrogenphosphate [cytosol]. L-methionine transport via ABC system, encoded by 555970.3.1084_24.peg or 555970.3.1085_23.peg or 555970.3.1086_23.peg.
- Menaquinone 7 [extracellular space] → Menaquinone 7 [cytosol]. Menaquinone secretion (menaquinone 7), no gene assigned.
- proton [extracellular space] + Mn2+ [extracellular space] → proton [cytosol] + Mn2+ [cytosol]. manganese transport in via proton symport, encoded by 555970.12.peg.1411.
- ATP [cytosol] + Water [cytosol] + 3-(n-Morpholino)Propanesulfonic Acid [extracellular space] → ADP [cytosol] + proton [cytosol] + 3-(n-Morpholino)Propanesulfonic Acid [cytosol] + hydrogenphosphate [cytosol]. MOPS transport via ABC system, encoded by 555970.12.peg.1032 and 555970.12.peg.1031 and 555970.12.peg.1033.
- ATP [cytosol] + Water [cytosol] + methanesulfonate [extracellular space] → ADP [cytosol] + proton [cytosol] + methanesulfonate [cytosol] + hydrogenphosphate [cytosol]. methanesulfonate transport via ABC system (periplasm), encoded by 555970.12.peg.1032 and 555970.12.peg.1031 and 555970.12.peg.1033.
- 5-Methyltetrahydrofolate [cytosol] → 5-Methyltetrahydrofolate [extracellular space]. Transport of Thf, Extracellular, no gene assigned.
- Nicotinate [extracellular space] → Nicotinate [cytosol]. Uptake of Nicotinic Acid, encoded by 555970.3.1154.peg.
- proton [extracellular space] + Sodium [cytosol] ⇌ proton [cytosol] + Sodium [extracellular space]. Sodium Proton Antiporter (H:Na Is 1:1), encoded by (555970.12.peg.1602) or 555970.12.peg.1086 or 555970.12.peg.1602.
- Ammonium [extracellular space] ⇌ Ammonium [cytosol]. Transport of Ammonium ion (EC 3.2.1.18), no gene assigned.
- O2 [extracellular space] ⇌ O2 [cytosol]. O2 Transport (Diffusion), no gene assigned.
- proton [extracellular space] + octadecanoate (n-C18:0) [extracellular space] → proton [cytosol] + octadecanoate (n-C18:0) [cytosol]. Octadecanoate transport via proton symport, no gene assigned.
- ATP [cytosol] + Water [cytosol] + Lead [cytosol] → ADP [cytosol] + proton [cytosol] + Lead [extracellular space] + hydrogenphosphate [cytosol]. Lead (Pb+2) ABC transporter, encoded by 555970.12.peg.102 or 555970.12.peg.1487 or 555970.12.peg.1060.
- proton [extracellular space] + L-phenylalanine [extracellular space] ⇌ proton [cytosol] + L-phenylalanine [cytosol]. L-phenylalanine reversible transport via proton symport, encoded by 555970.3.159_17.peg.
- ATP [cytosol] + Water [cytosol] + hydrogenphosphate [extracellular space] → ADP [cytosol] + proton [cytosol] + 2 hydrogenphosphate [cytosol]. phosphate transport via ABC system (EC 3.6.3.27), encoded by 555970.12.peg.366 and 555970.12.peg.364 and 555970.12.peg.365 and 555970.12.peg.363.
- ATP [cytosol] + Water [cytosol] + (R)-Pantothenate [extracellular space] → ADP [cytosol] + proton [cytosol] + hydrogenphosphate [cytosol] + (R)-Pantothenate [cytosol]. Pantothenate transport via ECF transporter, no gene assigned.
- Pyridoxamine [extracellular space] ⇌ Pyridoxamine [cytosol]. Transport of Pyridoxamine via Diffusion, encoded by 555970.12.peg.1063.
- ATP [cytosol] + Water [cytosol] + Pyridoxine [extracellular space] → ADP [cytosol] + proton [cytosol] + hydrogenphosphate [cytosol] + Pyridoxine [cytosol]. Pyridoxine transport via ECF transporter, encoded by 555970.3.1060_21.peg.
- Pyridoxine [extracellular space] ⇌ Pyridoxine [cytosol]. Transport of Pyridoxine via Diffusion, encoded by 555970.12.peg.1063.
- Pyridoxal [extracellular space] ⇌ Pyridoxal [cytosol]. Transport of Pyridoxal, encoded by 555970.12.peg.1063.
- ATP [cytosol] + Water [cytosol] + Raffinose [extracellular space] → ADP [cytosol] + proton [cytosol] + hydrogenphosphate [cytosol] + Raffinose [cytosol]. raffinose transport via ABC system (import), no gene assigned.
- proton [extracellular space] + Riboflavin [extracellular space] ⇌ proton [cytosol] + Riboflavin [cytosol]. riboflavin transport in via proton symport reversible, encoded by 555970.12.peg.712.
- ATP [cytosol] + Water [cytosol] + D-ribose [extracellular space] → ADP [cytosol] + proton [cytosol] + hydrogenphosphate [cytosol] + D-ribose [cytosol]. D-ribose transport via ABC system (EC 3.6.3.17), no gene assigned.
- ATP [cytosol] + Water [cytosol] + Siroheme [extracellular space] → ADP [cytosol] + proton [cytosol] + hydrogenphosphate [cytosol] + Siroheme [cytosol]. Siroheme transport via ABC system, no gene assigned.
- proton [extracellular space] + sulfate [extracellular space] ⇌ proton [cytosol] + sulfate [cytosol]. sulfate transport in via proton symport, no gene assigned.
- ATP [cytosol] + Water [cytosol] + Spermidine [extracellular space] → ADP [cytosol] + proton [cytosol] + hydrogenphosphate [cytosol] + Spermidine [cytosol]. spermidine transport via ABC system (EC 3.6.3.31), no gene assigned.
- ATP [cytosol] + Water [cytosol] + Stachyose [extracellular space] → ADP [cytosol] + proton [cytosol] + hydrogenphosphate [cytosol] + Stachyose [cytosol]. stachyose transport via ABC system (import), no gene assigned.
- proton [extracellular space] + Succinate [extracellular space] ⇌ proton [cytosol] + Succinate [cytosol]. succinate transport via proton symport, no gene assigned.
- proton [extracellular space] + Sucrose [extracellular space] → proton [cytosol] + Sucrose [cytosol]. sucrose transport in via proton symport, no gene assigned.
- ATP [cytosol] + Water [cytosol] + sulfoacetate [extracellular space] → ADP [cytosol] + proton [cytosol] + hydrogenphosphate [cytosol] + sulfoacetate [cytosol]. sulfoacetate transport via ABC system, encoded by 555970.12.peg.1032 and 555970.12.peg.1031 and 555970.12.peg.1033.
- ATP [cytosol] + Water [cytosol] + Taurine [extracellular space] → ADP [cytosol] + proton [cytosol] + hydrogenphosphate [cytosol] + Taurine [cytosol]. taurine transport via ABC system (EC 3.6.3.36), encoded by 555970.12.peg.1032 and 555970.12.peg.1031 and 555970.12.peg.1033.
- 5,6,7,8-Tetrahydrofolate [cytosol] → 5,6,7,8-Tetrahydrofolate [extracellular space]. Tetrahydrofolate secretion, no gene assigned.
- ATP [cytosol] + Water [cytosol] + Thiamin [extracellular space] → ADP [cytosol] + proton [cytosol] + hydrogenphosphate [cytosol] + Thiamin [cytosol]. thiamine transport via ABC system, encoded by 555970.3.1246_24.peg.
- proton [extracellular space] + L-tryptophan [extracellular space] ⇌ proton [cytosol] + L-tryptophan [cytosol]. L-tryptophan reversible transport via proton symport, encoded by 555970.3.159_17.peg.
- proton [extracellular space] + L-tyrosine [extracellular space] ⇌ proton [cytosol] + L-tyrosine [cytosol]. L-tyrosine reversible transport via proton symport, encoded by 555970.3.159_17.peg.
- Urea [extracellular space] ⇌ Urea [cytosol]. Urea Transport via Facilitate Diffusion, no gene assigned.
- proton [extracellular space] + Uridine [extracellular space] ⇌ proton [cytosol] + Uridine [cytosol]. Uridine Transport in via Proton Symport Reversible, no gene assigned.
- ATP [cytosol] + Water [cytosol] + L-valine [extracellular space] → ADP [cytosol] + proton [cytosol] + hydrogenphosphate [cytosol] + L-valine [cytosol]. L-valine transport via ABC system, encoded by 555970.3.130_23.peg or 555970.3.131_26.peg or 555970.3.132_25.peg or 555970.3.133_24.peg or 555970.3.134_22.peg.
- proton [extracellular space] + L-valine [extracellular space] ⇌ proton [cytosol] + L-valine [cytosol]. L-valine reversible transport via proton symport, encoded by 555970.12.peg.1058.
- proton [extracellular space] + Xanthine [extracellular space] ⇌ proton [cytosol] + Xanthine [cytosol]. xanthine transport in via proton symport, encoded by 555970.3.946.peg.
- ATP [cytosol] + Water [cytosol] + aldehydo-D-xylose [extracellular space] → ADP [cytosol] + proton [cytosol] + hydrogenphosphate [cytosol] + aldehydo-D-xylose [cytosol]. D-xylose transport via ABC system, no gene assigned.
- aldehydo-D-xylose [extracellular space] ⇌ aldehydo-D-xylose [cytosol]. D-Xylose Reversible Transport, encoded by 555970.12.peg.1585.
- ATP [cytosol] + Water [cytosol] + Zinc [extracellular space] → ADP [cytosol] + proton [cytosol] + hydrogenphosphate [cytosol] + Zinc [cytosol]. zinc transport via ABC system (EC 3.6.3.5), encoded by 555970.12.peg.1004 and (555970.12.peg.1002 or 555970.12.peg.368) and 555970.12.peg.1005.
- Chloride [extracellular space] ⇌ Chloride [cytosol]. Major Facilitator(MFS) TCDB:2.A.1.14.6, encoded by 555970.12.peg.1091.
- 1,4-Dihydroxy-2-naphthoate [extracellular space] ⇌ 1,4-Dihydroxy-2-naphthoate [cytosol]. Transport of 1,4-Dihydroxy-2-naphthoate, hypothetical reaction, no gene assigned.
- ATP [cytosol] + Cu2+ [extracellular space] + Water [cytosol] → ADP [cytosol] + Cu2+ [cytosol] + proton [cytosol] + hydrogenphosphate [cytosol]. Copper transport via ABC system (EC 3.6.3.4), encoded by 555970.12.peg.102 or 555970.12.peg.1487 or 555970.12.peg.1060.
- ATP [cytosol] + Cu2+ [cytosol] + Water [cytosol] → ADP [cytosol] + Cu2+ [extracellular space] + proton [cytosol] + hydrogenphosphate [cytosol]. Copper export via ATPase (EC 3.6.3, 3.6.3.4), encoded by 555970.12.peg.102 or 555970.12.peg.1487 or 555970.12.peg.1060.
- ATP [cytosol] + Folate [extracellular space] + Water [cytosol] → ADP [cytosol] + Folate [cytosol] + proton [cytosol] + hydrogenphosphate [cytosol]. Folate transport via ECF transporter, no gene assigned.
- Folate [cytosol] → Folate [extracellular space]. Folate secretion, no gene assigned.
- potassium [extracellular space] ⇌ potassium [cytosol]. potassium transport via uniport reversible (facilitated diffusion), no gene assigned.
- proton [extracellular space] + potassium [cytosol] → proton [cytosol] + potassium [extracellular space]. potassium proton antiporter irreversible, encoded by 555970.12.peg.754 or 555970.12.peg.755.
- ATP [cytosol] + Water [cytosol] + magnesium [extracellular space] → ADP [cytosol] + proton [cytosol] + magnesium [cytosol] + hydrogenphosphate [cytosol]. magnesium transport via ABC system (EC 3.6.3.2), no gene assigned.
- magnesium [cytosol] ⇌ magnesium [extracellular space]. magnesium transport in/out via permease (no H+), encoded by 555970.12.peg.770.
- ATP [cytosol] + Water [cytosol] + Ornithine [extracellular space] → ADP [cytosol] + proton [cytosol] + Ornithine [cytosol] + hydrogenphosphate [cytosol]. ornithine transport via ABC system (EC 3.6.3.21), encoded by 555970.12.peg.1284.
- L-arginine [extracellular space] + Ornithine [cytosol] ⇌ L-arginine [cytosol] + Ornithine [extracellular space]. Y+Lat2 Utilized Transport, encoded by 555970.3.1283.peg.

Genes: 555970.12.peg.1301, 555970.12.peg.1209, 555970.12.peg.1595, 555970.12.peg.1575, 555970.12.peg.1597, 555970.12.peg.1596, 555970.12.peg.1032, 555970.12.peg.1031, 555970.12.peg.1033, 555970.12.peg.102, 555970.12.peg.1487, 555970.12.peg.1060, 555970.12.peg.770, 555970.12.peg.1050, 555970.12.peg.1498, 555970.12.peg.367, 555970.3.130_23.peg, 555970.3.131_26.peg, 555970.3.132_25.peg, 555970.3.133_24.peg, 555970.3.134_22.peg, 555970.12.peg.1058, 555970.12.peg.754, 555970.12.peg.755, 555970.12.peg.1284, 555970.12.peg.1609, 555970.12.peg.1567, 555970.12.peg.528, 555970.12.peg.1566, 555970.12.peg.1565, 555970.12.peg.530, 555970.12.peg.1293, 555970.12.peg.1102, 555970.12.peg.1099, 555970.12.peg.1291, 555970.3.1084_24.peg, 555970.3.1085_23.peg, 555970.3.1086_23.peg, 555970.12.peg.1411, 555970.3.1154.peg, 555970.12.peg.1602, 555970.12.peg.1086, 555970.3.159_17.peg, 555970.12.peg.366, 555970.12.peg.364, 555970.12.peg.365, 555970.12.peg.363, 555970.12.peg.1063, 555970.3.1060_21.peg, 555970.12.peg.712, 555970.3.1246_24.peg, 555970.3.946.peg, 555970.12.peg.1585, 555970.12.peg.1004, 555970.12.peg.1002, 555970.12.peg.368, 555970.12.peg.1005, 555970.3.1283.peg, 555970.12.peg.1091

Subsystem: Transport, extracellular